Escherichia coli str. K-12 substr. MG1655 (brsynth/rpExtractSink), a genome-scale metabolic model of Escherichia coli K-12: subsystems with one or two reactions (part 3 of 5)
The model file names no subsystems; reactions are grouped by the subsystem or pathway that their identifiers have in BiGG, VMH, KEGG or MetaCyc, so a group may be only a fragment of its pathway.

1. R5CD85618, EC 1.8.1.2
   4 H(+) + sulfite + 3 NADPH => 3 H2O + 3 NADP(+) + hydrogen sulfide  (cytoplasm)
   Genes: CYSI_ECOLI and CYSJ_ECOLI
Subsystem: metacyc:sulfate reduction III (assimilatory)

1. R94D814CE, EC 3.1.3.-, 3.1.3.1, 3.1.3.2
   H2O + NADP(+) => NAD(+) + phosphate  (cytoplasm)
2. R5DC2DBC2, EC 3.6.1.22, 3.6.1.9
   H2O + NAD(+) => 2 H(+) + AMP + beta-nicotinamide D-ribonucleotide  (cytoplasm)
   Genes: DNLJ_ECOLI or NUDC_ECOLI
Subsystem: metacyc:NAD salvage pathway III

1. R5EDA9634, EC 1.4.3.21, 1.4.3.22, 1.4.3.4, 1.4.3.6
   H2O + O2 + phenylethylamine => NH4(+) + H2O2 + phenylacetaldehyde  (periplasmic space)
   Genes: AMO_ECOLI
Subsystem: metacyc:phenylethanol biosynthesis

1. R5EDA9634, EC 1.4.3.21, 1.4.3.22, 1.4.3.4, 1.4.3.6
   H2O + O2 + phenylethylamine => NH4(+) + H2O2 + phenylacetaldehyde  (periplasmic space)
   Genes: AMO_ECOLI
2. RB5E8DBD, EC 1.2.1.39, 1.2.1.5
   H2O + phenylacetaldehyde + NAD(+) => 2 H(+) + NADH + phenylacetate  (cytoplasm)
   Genes: FEAB_ECOLI
Subsystem: metacyc:phenylethylamine degradation I

1. R5EDF42A7, EC 1.3.1.12
   prephenate + NAD(+) => NADH + CO2 + 3-(4-hydroxyphenyl)pyruvate  (cytoplasm)
   Genes: TYRA_ECOLI
2. R7F0E3AF7, EC 2.6.1.1, 2.6.1.5, 2.6.1.57, 2.6.1.9
   3-(4-hydroxyphenyl)pyruvate + L-glutamate <=> 2-oxoglutarate + L-tyrosine  (cytoplasm)
   Genes: AAT_ECOLI or TYRB_ECOLI
Subsystem: kegg:Novobiocin biosynthesis

1. R5EDF42A7, EC 1.3.1.12
   prephenate + NAD(+) => NADH + CO2 + 3-(4-hydroxyphenyl)pyruvate  (cytoplasm)
   Genes: TYRA_ECOLI
Subsystem: metacyc:3-dimethylallyl-4-hydroxybenzoate biosynthesis

1. R5F46211E, EC 2.3.1.30
   CoA + O-acetyl-L-serine <=> acetyl-CoA + L-serine  (cytoplasm)
   Genes: CYSE_ECOLI
Subsystem: metacyc:D-cycloserine biosynthesis

1. R5F46211E, EC 2.3.1.30
   CoA + O-acetyl-L-serine <=> acetyl-CoA + L-serine  (cytoplasm)
   Genes: CYSE_ECOLI
2. RA0B9C5E6, EC 2.5.1.47, 2.5.1.65
   O-acetyl-L-serine + hydrogen sulfide => acetate + L-cysteine  (cytoplasm)
   Genes: CYSK_ECOLI or CYSM_ECOLI
Subsystem: metacyc:L-cysteine biosynthesis I

1. R5F46211E, EC 2.3.1.30
   CoA + O-acetyl-L-serine <=> acetyl-CoA + L-serine  (cytoplasm)
   Genes: CYSE_ECOLI
Subsystem: metacyc:seleno-amino acid biosynthesis

1. R5F8D07AD, EC 1.1.1.140
   H(+) + NADH + D-fructose 6-phosphate <=> D-sorbitol 6-phosphate + NAD(+)  (cytoplasm)
   Genes: SRLD_ECOLI
Subsystem: metacyc:D-sorbitol degradation II

1. R5F8D07AD, EC 1.1.1.140
   H(+) + NADH + D-fructose 6-phosphate <=> D-sorbitol 6-phosphate + NAD(+)  (cytoplasm)
   Genes: SRLD_ECOLI
Subsystem: metacyc:L-sorbose degradation

1. R5F8D07AD, EC 1.1.1.140
   H(+) + NADH + D-fructose 6-phosphate <=> D-sorbitol 6-phosphate + NAD(+)  (cytoplasm)
   Genes: SRLD_ECOLI
Subsystem: seed:D-Sorbitol(D-Glucitol) and L-Sorbose Utilization

1. R5F8D07AD, EC 1.1.1.140
   H(+) + NADH + D-fructose 6-phosphate <=> D-sorbitol 6-phosphate + NAD(+)  (cytoplasm)
   Genes: SRLD_ECOLI
Subsystem: seed:D-Sorbitol(D-Glucitol) and L-Sorbose Utilization/Sorbitol6P to Fructose6P

1. R5F8D07AD, EC 1.1.1.140
   H(+) + NADH + D-fructose 6-phosphate <=> D-sorbitol 6-phosphate + NAD(+)  (cytoplasm)
   Genes: SRLD_ECOLI
Subsystem: seed:D-Sorbitol(D-Glucitol) and L-Sorbose Utilization/Sorbose1P to Fructose6P

1. RD7F35508, EC 4.1.2.n4, 4.1.3.39
   4-hydroxy-2-oxopentanoate => pyruvate + acetaldehyde  (cytoplasm)
   Genes: HOA_ECOLI
2. R60B0BE3, EC 1.2.1.10
   CoA + acetaldehyde + NAD(+) <=> H(+) + NADH + acetyl-CoA  (cytoplasm)
   Genes: ACDH_ECOLI or ADHE_ECOLI
Subsystem: kegg:Dioxin degradation

1. RD7F35508, EC 4.1.2.n4, 4.1.3.39
   4-hydroxy-2-oxopentanoate => pyruvate + acetaldehyde  (cytoplasm)
   Genes: HOA_ECOLI
2. R60B0BE3, EC 1.2.1.10
   CoA + acetaldehyde + NAD(+) <=> H(+) + NADH + acetyl-CoA  (cytoplasm)
   Genes: ACDH_ECOLI or ADHE_ECOLI
Subsystem: kegg:Xylene degradation

1. R63816F84, EC 4.1.2.4
   2-deoxy-D-ribose 5-phosphate => D-glyceraldehyde 3-phosphate + acetaldehyde  (cytoplasm)
   Genes: DEOC_ECOLI
2. R60B0BE3, EC 1.2.1.10
   CoA + acetaldehyde + NAD(+) <=> H(+) + NADH + acetyl-CoA  (cytoplasm)
   Genes: ACDH_ECOLI or ADHE_ECOLI
Subsystem: metacyc:2'-deoxy-alpha-D-ribose 1-phosphate degradation

1. R60B0BE3, EC 1.2.1.10
   CoA + acetaldehyde + NAD(+) <=> H(+) + NADH + acetyl-CoA  (cytoplasm)
   Genes: ACDH_ECOLI or ADHE_ECOLI
Subsystem: metacyc:2-aminoethylphosphonate degradation I

1. R60B0BE3, EC 1.2.1.10
   CoA + acetaldehyde + NAD(+) <=> H(+) + NADH + acetyl-CoA  (cytoplasm)
   Genes: ACDH_ECOLI or ADHE_ECOLI
Subsystem: metacyc:2-oxopentenoate degradation

1. R7440BED0, EC 1.1.1.1, 1.1.1.71
   H(+) + NADH + acetaldehyde <=> ethanol + NAD(+)  (cytoplasm)
   Genes: ADHE_ECOLI or ADHP_ECOLI or FRMA_ECOLI
2. R60B0BE3, EC 1.2.1.10
   CoA + acetaldehyde + NAD(+) <=> H(+) + NADH + acetyl-CoA  (cytoplasm)
   Genes: ACDH_ECOLI or ADHE_ECOLI
Subsystem: metacyc:ethanol degradation I

1. R7440BED0, EC 1.1.1.1, 1.1.1.71
   H(+) + NADH + acetaldehyde <=> ethanol + NAD(+)  (cytoplasm)
   Genes: ADHE_ECOLI or ADHP_ECOLI or FRMA_ECOLI
2. R60B0BE3, EC 1.2.1.10
   CoA + acetaldehyde + NAD(+) <=> H(+) + NADH + acetyl-CoA  (cytoplasm)
   Genes: ACDH_ECOLI or ADHE_ECOLI
Subsystem: metacyc:pyruvate fermentation to ethanol III

1. R60B0BE3, EC 1.2.1.10
   CoA + acetaldehyde + NAD(+) <=> H(+) + NADH + acetyl-CoA  (cytoplasm)
   Genes: ACDH_ECOLI or ADHE_ECOLI
Subsystem: metacyc:triethylamine degradation

1. R61E56333, EC 2.8.1.2
   3-mercaptopyruvate + hydrogen cyanide => H(+) + pyruvate + thiocyanate  (cytoplasm)
   Genes: THTM_ECOLI
Subsystem: metacyc:L-cysteine degradation III

1. R62A6333, EC 2.4.2.22
   xanthine + 5-phospho-alpha-D-ribose 1-diphosphate => diphosphate + XMP  (cytoplasm)
   Genes: XGPT_ECOLI
2. RB5189393, EC 2.4.2.-, 2.4.2.1
   xanthine + alpha-D-ribose 1-phosphate <=> xanthosine + phosphate  (cytoplasm)
   Genes: XAPA_ECOLI
Subsystem: metacyc:xanthine and xanthosine salvage

1. R632A298A, EC 1.1.1.85
   NAD(+) + (2R,3S)-3-isopropylmalate => H(+) + NADH + (2S)-2-isopropyl-3-oxosuccinate  (cytoplasm)
   Genes: LEU3_ECOLI
2. R8F26F3B4, EC 1.1.1.85
   H(+) + (2S)-2-isopropyl-3-oxosuccinate => CO2 + 4-methyl-2-oxopentanoate  (cytoplasm)
   Genes: LEU3_ECOLI
Subsystem: metacyc:RXN-13158

1. R63B5848B, EC 2.7.1.1, 2.7.1.2
   ATP + D-glucose => H(+) + D-glucopyranose 6-phosphate + ADP  (cytoplasm)
   Genes: GLK_ECOLI
Subsystem: kegg:Neomycin, kanamycin and gentamicin biosynthesis

1. R6511FB41, EC 3.6.3.16
   H2O [cytoplasm] + ATP [cytoplasm] + arsenite [cytoplasm] => H(+) [cytoplasm] + arsenite [periplasmic space] + ADP [cytoplasm] + phosphate [cytoplasm]
   Genes: ARSB_ECOLI
Subsystem: metacyc:arsenate detoxification II (glutaredoxin)

1. R65796506, EC 1.2.1.3, 1.2.1.5
   H2O + acetaldehyde + NAD(+) => 2 H(+) + NADH + acetate  (cytoplasm)
   Genes: PUUC_ECOLI
Subsystem: metacyc:hypotaurine degradation

1. RF471B1E2
   L-glutamate 5-semialdehyde => H(+) + 1-pyrroline-5-carboxylate + H2O  (cytoplasm)
   Genes: none (spontaneous)
2. R65B6F499, EC 1.5.1.12
   1-pyrroline-5-carboxylate + 2 H2O + NAD(+) => H(+) + NADH + L-glutamate  (cytoplasm)
   Genes: PUTA_ECOLI
Subsystem: seed:Proline, 4-hydroxyproline uptake and utilization

1. R65B6F499, EC 1.5.1.12
   1-pyrroline-5-carboxylate + 2 H2O + NAD(+) => H(+) + NADH + L-glutamate  (cytoplasm)
   Genes: PUTA_ECOLI
Subsystem: seed:Proline, 4-hydroxyproline uptake and utilization/Dioxopentanoate to Oxoglutarate

1. R65B6F499, EC 1.5.1.12
   1-pyrroline-5-carboxylate + 2 H2O + NAD(+) => H(+) + NADH + L-glutamate  (cytoplasm)
   Genes: PUTA_ECOLI
Subsystem: seed:Proline, 4-hydroxyproline uptake and utilization/Hydroxyproline to Dioxopentanoate

1. R65B6F499, EC 1.5.1.12
   1-pyrroline-5-carboxylate + 2 H2O + NAD(+) => H(+) + NADH + L-glutamate  (cytoplasm)
   Genes: PUTA_ECOLI
Subsystem: seed:Proline, 4-hydroxyproline uptake and utilization/Proline to Aminopentanoate

1. RF471B1E2
   L-glutamate 5-semialdehyde => H(+) + 1-pyrroline-5-carboxylate + H2O  (cytoplasm)
   Genes: none (spontaneous)
2. R65B6F499, EC 1.5.1.12
   1-pyrroline-5-carboxylate + 2 H2O + NAD(+) => H(+) + NADH + L-glutamate  (cytoplasm)
   Genes: PUTA_ECOLI
Subsystem: seed:Proline, 4-hydroxyproline uptake and utilization/Proline to Glutamate

1. R65B6F499, EC 1.5.1.12
   1-pyrroline-5-carboxylate + 2 H2O + NAD(+) => H(+) + NADH + L-glutamate  (cytoplasm)
   Genes: PUTA_ECOLI
Subsystem: seed:Proline, 4-hydroxyproline uptake and utilization/Proline to Hydroxyproline

1. R661E3BB4, EC 3.4.11.1, 3.4.11.2, 3.4.11.23, 3.4.13.-, 3.4.13.18
   H2O + L-cysteinylglycine => glycine + L-cysteine  (cytoplasm)
   Genes: AMPA_ECOLI or AMPN_ECOLI or PEPB_ECOLI or PEPD_ECOLI
Subsystem: metacyc:gamma-glutamyl cycle

1. R661E3BB4, EC 3.4.11.1, 3.4.11.2, 3.4.11.23, 3.4.13.-, 3.4.13.18
   H2O + L-cysteinylglycine => glycine + L-cysteine  (cytoplasm)
   Genes: AMPA_ECOLI or AMPN_ECOLI or PEPB_ECOLI or PEPD_ECOLI
2. R6D5B2F8E, EC 3.4.19.13
   H2O + glutathione => L-cysteinylglycine + L-glutamate  (periplasmic space)
   Genes: GGT_ECOLI
Subsystem: metacyc:glutathione degradation (DUG pathway - yeast)

1. R6828AD40, EC 2.7.1.26
   riboflavin + ATP => H(+) + FMN + ADP  (cytoplasm)
   Genes: RIBF_ECOLI
Subsystem: metacyc:5,6-dimethylbenzimidazole biosynthesis I (aerobic)

1. R6828AD40, EC 2.7.1.26
   riboflavin + ATP => H(+) + FMN + ADP  (cytoplasm)
   Genes: RIBF_ECOLI
2. RBB942DF5, EC 2.7.7.2
   H(+) + FMN + ATP => diphosphate + FAD  (cytoplasm)
   Genes: RIBF_ECOLI
Subsystem: metacyc:flavin biosynthesis IV (mammalian)

1. R683A96DC, EC 4.1.2.21, 4.1.2.55
   pyruvate + D-glyceraldehyde 3-phosphate <=> 2-dehydro-3-deoxy-6-phospho-D-galactonate  (cytoplasm)
   Genes: DGOA_ECOLI
2. R939CAEEE, EC 2.7.1.178, 2.7.1.58
   2-dehydro-3-deoxy-D-galactonate + ATP => H(+) + ADP + 2-dehydro-3-deoxy-6-phospho-D-galactonate  (cytoplasm)
   Genes: DGOK_ECOLI
Subsystem: metacyc:L-glucose degradation

1. RF4F5126C, EC 2.6.1.85
   chorismate + L-glutamine => 4-amino-4-deoxychorismate(1-) + L-glutamate  (cytoplasm)
   Genes: PABA_ECOLI and PABB_ECOLI
2. R6933A465, EC 4.1.3.38
   4-amino-4-deoxychorismate(1-) => H(+) + pyruvate + 4-aminobenzoate  (cytoplasm)
   Genes: PABC_ECOLI
Subsystem: metacyc:4-aminobenzoate biosynthesis

1. R6A7B179D, EC 3.1.4.2, 3.1.4.46
   H2O + sn-glycero-3-phosphoethanolamine => H(+) + ethanolamine + sn-glycerol 3-phosphate  (cytoplasm)
   Genes: UGPQ_ECOLI
2. R89D4546B, EC 3.1.4.2, 3.1.4.46
   H2O + sn-glycero-3-phosphoethanolamine => H(+) + ethanolamine + sn-glycerol 3-phosphate  (periplasmic space)
   Genes: GLPQ_ECOLI
Subsystem: metacyc:phospholipid remodeling (phosphatidylethanolamine, yeast)

1. R6BE54765, EC 1.1.1.215
   H(+) + 2-dehydro-D-gluconate + NADPH => D-gluconate + NADP(+)  (cytoplasm)
   Genes: GHRB_ECOLI
2. RECCE5ED3, EC 1.1.1.215
   H(+) + NADPH + 2,5-didehydro-D-gluconate => NADP(+) + 5-dehydro-D-gluconate  (cytoplasm)
   Genes: GHRB_ECOLI
Subsystem: metacyc:ketogluconate metabolism

1. R7358338A, EC 2.7.1.178, 2.7.1.45
   ATP + 2-dehydro-3-deoxy-D-gluconate => H(+) + 2-dehydro-3-deoxy-6-phospho-D-gluconate + ADP  (cytoplasm)
   Genes: KDGK_ECOLI
2. R6BE75EA, EC 4.1.2.14, 4.1.2.55
   2-dehydro-3-deoxy-6-phospho-D-gluconate => pyruvate + D-glyceraldehyde 3-phosphate  (cytoplasm)
   Genes: ALKH_ECOLI
Subsystem: metacyc:3,6-anhydro-alpha-L-galactopyranose degradation

1. R7358338A, EC 2.7.1.178, 2.7.1.45
   ATP + 2-dehydro-3-deoxy-D-gluconate => H(+) + 2-dehydro-3-deoxy-6-phospho-D-gluconate + ADP  (cytoplasm)
   Genes: KDGK_ECOLI
2. R6BE75EA, EC 4.1.2.14, 4.1.2.55
   2-dehydro-3-deoxy-6-phospho-D-gluconate => pyruvate + D-glyceraldehyde 3-phosphate  (cytoplasm)
   Genes: ALKH_ECOLI
Subsystem: metacyc:4-deoxy-L-threo-hex-4-enopyranuronate degradation

1. R6BE75EA, EC 4.1.2.14, 4.1.2.55
   2-dehydro-3-deoxy-6-phospho-D-gluconate => pyruvate + D-glyceraldehyde 3-phosphate  (cytoplasm)
   Genes: ALKH_ECOLI
Subsystem: metacyc:D-glucosaminate degradation

1. R6ECA2A5D, EC 4.1.1.87
   H(+) + carboxyacetyl-[acyl-carrier protein] => acetyl-[acyl-carrier protein] + CO2  (cytoplasm)
   Genes: FABB_ECOLI
2. RC1D5E0D2, EC 2.3.1.-, 2.3.1.179, 2.3.1.180, 2.3.1.41, 2.3.1.85, 2.3.1.86
   H(+) + acetyl-[acyl-carrier protein] + carboxyacetyl-[acyl-carrier protein] => acetoacetyl-[acyl-carrier protein] + CO2 + holo-[acyl-carrier protein]  (cytoplasm)
   Genes: FABB_ECOLI or FABF_ECOLI
Subsystem: metacyc:fatty acid biosynthesis initiation III

1. R835EDBFE, EC 2.6.1.19
   4-aminobutanoate + 2-oxoglutarate => succinate semialdehyde + L-glutamate  (cytoplasm)
   Genes: GABT_ECOLI or PUUE_ECOLI
2. R6EF38510, EC 1.2.1.16, 1.2.1.79
   succinate semialdehyde + H2O + NADP(+) => 2 H(+) + succinate + NADPH  (cytoplasm)
   Genes: GABD_ECOLI
Subsystem: metacyc:4-aminobutanoate degradation II

1. R6EF38510, EC 1.2.1.16, 1.2.1.79
   succinate semialdehyde + H2O + NADP(+) => 2 H(+) + succinate + NADPH  (cytoplasm)
   Genes: GABD_ECOLI
Subsystem: metacyc:4-hydroxyphenylacetate degradation

1. R835EDBFE, EC 2.6.1.19
   4-aminobutanoate + 2-oxoglutarate => succinate semialdehyde + L-glutamate  (cytoplasm)
   Genes: GABT_ECOLI or PUUE_ECOLI
2. R6EF38510, EC 1.2.1.16, 1.2.1.79
   succinate semialdehyde + H2O + NADP(+) => 2 H(+) + succinate + NADPH  (cytoplasm)
   Genes: GABD_ECOLI
Subsystem: metacyc:nicotine degradation I (pyridine pathway)

1. R6EF38510, EC 1.2.1.16, 1.2.1.79
   succinate semialdehyde + H2O + NADP(+) => 2 H(+) + succinate + NADPH  (cytoplasm)
   Genes: GABD_ECOLI
Subsystem: metacyc:nicotine degradation II (pyrrolidine pathway)

1. R6F6150A9, EC 3.1.2.2
   H2O + octadecanoyl-CoA => H(+) + CoA + octadecanoate  (cytoplasm)
   Genes: TESB_ECOLI
Subsystem: metacyc:stearate biosynthesis I (animals and fungi)

1. R6F6150A9, EC 3.1.2.2
   H2O + octadecanoyl-CoA => H(+) + CoA + octadecanoate  (cytoplasm)
   Genes: TESB_ECOLI
Subsystem: metacyc:stearate biosynthesis III (fungi)

1. R6F8DFDA3, EC 2.2.1.6
   H(+) + 2 pyruvate => (2S)-2-acetolactate + CO2  (cytoplasm)
   Genes: (ILVB_ECOLI and ILVN_ECOLI) or (ILVH_ECOLI and ILVI_ECOLI)
Subsystem: kegg:C5-Branched dibasic acid metabolism

1. R6F8DFDA3, EC 2.2.1.6
   H(+) + 2 pyruvate => (2S)-2-acetolactate + CO2  (cytoplasm)
   Genes: (ILVB_ECOLI and ILVN_ECOLI) or (ILVH_ECOLI and ILVI_ECOLI)
Subsystem: metacyc:(R)-acetoin biosynthesis I

1. R6F8DFDA3, EC 2.2.1.6
   H(+) + 2 pyruvate => (2S)-2-acetolactate + CO2  (cytoplasm)
   Genes: (ILVB_ECOLI and ILVN_ECOLI) or (ILVH_ECOLI and ILVI_ECOLI)
Subsystem: metacyc:(R)-acetoin biosynthesis II

1. R6F8DFDA3, EC 2.2.1.6
   H(+) + 2 pyruvate => (2S)-2-acetolactate + CO2  (cytoplasm)
   Genes: (ILVB_ECOLI and ILVN_ECOLI) or (ILVH_ECOLI and ILVI_ECOLI)
Subsystem: metacyc:(S)-acetoin biosynthesis

1. R7386BAB0, EC 6.3.5.5
   H2O + 2 ATP + L-glutamine + hydrogencarbonate => 2 H(+) + carbamoyl phosphate + 2 ADP + L-glutamate + phosphate  (cytoplasm)
   Genes: CARA_ECOLI and CARB_ECOLI
2. R70ADAFAA, EC 2.1.3.3
   carbamoyl phosphate + L-ornithine <=> H(+) + L-citrulline + phosphate  (cytoplasm)
   Genes: OTC1_ECOLI or OTC2_ECOLI
Subsystem: metacyc:L-arginine biosynthesis I (via L-ornithine)

1. R7386BAB0, EC 6.3.5.5
   H2O + 2 ATP + L-glutamine + hydrogencarbonate => 2 H(+) + carbamoyl phosphate + 2 ADP + L-glutamate + phosphate  (cytoplasm)
   Genes: CARA_ECOLI and CARB_ECOLI
2. R70ADAFAA, EC 2.1.3.3
   carbamoyl phosphate + L-ornithine <=> H(+) + L-citrulline + phosphate  (cytoplasm)
   Genes: OTC1_ECOLI or OTC2_ECOLI
Subsystem: metacyc:L-arginine biosynthesis IV (archaebacteria)

1. R70ADAFAA, EC 2.1.3.3
   carbamoyl phosphate + L-ornithine <=> H(+) + L-citrulline + phosphate  (cytoplasm)
   Genes: OTC1_ECOLI or OTC2_ECOLI
Subsystem: metacyc:L-proline biosynthesis II (from arginine)

1. R70ADAFAA, EC 2.1.3.3
   carbamoyl phosphate + L-ornithine <=> H(+) + L-citrulline + phosphate  (cytoplasm)
   Genes: OTC1_ECOLI or OTC2_ECOLI
Subsystem: metacyc:urea cycle

1. R724F4DCB, EC 1.14.12.19
   H(+) + NADH + O2 + (E)-cinnamate => (2E)-3-(cis-5,6-dihydroxycyclohexa-1,3-dien-1-yl)prop-2-enoate + NAD(+)  (cytoplasm)
   Genes: HCAC_ECOLI and HCAD_ECOLI and HCAE_ECOLI and HCAF_ECOLI
2. RC260530, EC 1.3.1.87
   (2E)-3-(cis-5,6-dihydroxycyclohexa-1,3-dien-1-yl)prop-2-enoate + NAD(+) => H(+) + NADH + 3-(2,3-dihydroxyphenyl)-(2E)-propenoate  (cytoplasm)
   Genes: HCAB_ECOLI
Subsystem: seed:Phenylpropionate Degradation

1. R724F4DCB, EC 1.14.12.19
   H(+) + NADH + O2 + (E)-cinnamate => (2E)-3-(cis-5,6-dihydroxycyclohexa-1,3-dien-1-yl)prop-2-enoate + NAD(+)  (cytoplasm)
   Genes: HCAC_ECOLI and HCAD_ECOLI and HCAE_ECOLI and HCAF_ECOLI
2. RC260530, EC 1.3.1.87
   (2E)-3-(cis-5,6-dihydroxycyclohexa-1,3-dien-1-yl)prop-2-enoate + NAD(+) => H(+) + NADH + 3-(2,3-dihydroxyphenyl)-(2E)-propenoate  (cytoplasm)
   Genes: HCAB_ECOLI
Subsystem: seed:Phenylpropionate Degradation/Cinnamate to Dihydroxycinnamate

1. R724F4DCB, EC 1.14.12.19
   H(+) + NADH + O2 + (E)-cinnamate => (2E)-3-(cis-5,6-dihydroxycyclohexa-1,3-dien-1-yl)prop-2-enoate + NAD(+)  (cytoplasm)
   Genes: HCAC_ECOLI and HCAD_ECOLI and HCAE_ECOLI and HCAF_ECOLI
2. RC260530, EC 1.3.1.87
   (2E)-3-(cis-5,6-dihydroxycyclohexa-1,3-dien-1-yl)prop-2-enoate + NAD(+) => H(+) + NADH + 3-(2,3-dihydroxyphenyl)-(2E)-propenoate  (cytoplasm)
   Genes: HCAB_ECOLI
Subsystem: seed:Phenylpropionate Degradation/Phenylpropanoate to Dihydroxyphenylpropanoate

1. R72D10D83_1, EC 5.4.4.2
   chorismate <=> isochorismate  (cytoplasm)
   Genes: MENF_ECOLI
2. R72D10D83_2, EC 5.4.4.2
   chorismate => isochorismate  (cytoplasm)
   Genes: ENTC_ECOLI
Subsystem: metacyc:salicylate biosynthesis I

1. R72D10D83_1, EC 5.4.4.2
   chorismate <=> isochorismate  (cytoplasm)
   Genes: MENF_ECOLI
2. R72D10D83_2, EC 5.4.4.2
   chorismate => isochorismate  (cytoplasm)
   Genes: ENTC_ECOLI
Subsystem: seed:Menaquinone and Phylloquinone Biosynthesis

1. R72D10D83_1, EC 5.4.4.2
   chorismate <=> isochorismate  (cytoplasm)
   Genes: MENF_ECOLI
2. R72D10D83_2, EC 5.4.4.2
   chorismate => isochorismate  (cytoplasm)
   Genes: ENTC_ECOLI
Subsystem: seed:Menaquinone and Phylloquinone Biosynthesis/Chorismate to Menaquinone

1. R72D10D83_1, EC 5.4.4.2
   chorismate <=> isochorismate  (cytoplasm)
   Genes: MENF_ECOLI
2. R72D10D83_2, EC 5.4.4.2
   chorismate => isochorismate  (cytoplasm)
   Genes: ENTC_ECOLI
Subsystem: seed:Menaquinone and Phylloquinone Biosynthesis/Chorismate to Phylloquinone

1. R72F2416D, EC 2.3.1.-, 2.3.1.179, 2.3.1.180, 2.3.1.38, 2.3.1.41, 2.3.1.85, 2.3.1.86
   CoA + acetyl-[acyl-carrier protein] <=> acetyl-CoA + holo-[acyl-carrier protein]  (cytoplasm)
   Genes: ACP_ECOLI and FABH_ECOLI
2. RC1D5E0D2, EC 2.3.1.-, 2.3.1.179, 2.3.1.180, 2.3.1.41, 2.3.1.85, 2.3.1.86
   H(+) + acetyl-[acyl-carrier protein] + carboxyacetyl-[acyl-carrier protein] => acetoacetyl-[acyl-carrier protein] + CO2 + holo-[acyl-carrier protein]  (cytoplasm)
   Genes: FABB_ECOLI or FABF_ECOLI
Subsystem: metacyc:fatty acid biosynthesis initiation II

1. R72F2416D, EC 2.3.1.-, 2.3.1.179, 2.3.1.180, 2.3.1.38, 2.3.1.41, 2.3.1.85, 2.3.1.86
   CoA + acetyl-[acyl-carrier protein] <=> acetyl-CoA + holo-[acyl-carrier protein]  (cytoplasm)
   Genes: ACP_ECOLI and FABH_ECOLI
2. RC1D5E0D2, EC 2.3.1.-, 2.3.1.179, 2.3.1.180, 2.3.1.41, 2.3.1.85, 2.3.1.86
   H(+) + acetyl-[acyl-carrier protein] + carboxyacetyl-[acyl-carrier protein] => acetoacetyl-[acyl-carrier protein] + CO2 + holo-[acyl-carrier protein]  (cytoplasm)
   Genes: FABB_ECOLI or FABF_ECOLI
Subsystem: metacyc:superpathway of fatty acid biosynthesis initiation (E. coli)

1. R7329CB84, EC 2.8.3.1, 2.8.3.8
   acetyl-CoA + butanoate => butanoyl-CoA + acetate  (cytoplasm)
   Genes: ATOA_ECOLI and ATOD_ECOLI
2. R835EDBFE, EC 2.6.1.19
   4-aminobutanoate + 2-oxoglutarate => succinate semialdehyde + L-glutamate  (cytoplasm)
   Genes: GABT_ECOLI or PUUE_ECOLI
Subsystem: metacyc:4-aminobutanoate degradation V

1. R7329CB84, EC 2.8.3.1, 2.8.3.8
   acetyl-CoA + butanoate => butanoyl-CoA + acetate  (cytoplasm)
   Genes: ATOA_ECOLI and ATOD_ECOLI
Subsystem: metacyc:succinate fermentation to butanoate

1. R7333F617, EC 2.7.1.59
   N-acetyl-D-glucosamine + ATP => H(+) + N-acetyl-D-glucosamine 6-phosphate + ADP  (cytoplasm)
   Genes: NAGK_ECOLI
Subsystem: metacyc:N-acetylglucosamine degradation II

1. R7333F617, EC 2.7.1.59
   N-acetyl-D-glucosamine + ATP => H(+) + N-acetyl-D-glucosamine 6-phosphate + ADP  (cytoplasm)
   Genes: NAGK_ECOLI
2. RA2C43FB6, EC 3.5.1.25
   H2O + N-acetyl-D-glucosamine 6-phosphate => acetate + D-glucosamine 6-phosphate  (cytoplasm)
   Genes: NAGA_ECOLI
Subsystem: metacyc:chitin derivatives degradation

1. R7358338A, EC 2.7.1.178, 2.7.1.45
   ATP + 2-dehydro-3-deoxy-D-gluconate => H(+) + 2-dehydro-3-deoxy-6-phospho-D-gluconate + ADP  (cytoplasm)
   Genes: KDGK_ECOLI
Subsystem: metacyc:alginate degradation

1. R736E5B86, EC 2.3.1.47
   8-amino-7-oxononanoate + CoA + CO2 <=> H(+) + L-alanine + pimeloyl-CoA  (cytoplasm)
   Genes: BIOF_ECOLI
Subsystem: metacyc:8-amino-7-oxononanoate biosynthesis III

1. R742C559C, EC 1.1.1.169
   H(+) + NADPH + 2-dehydropantoate => NADP(+) + (R)-pantoate  (cytoplasm)
   Genes: ILVC_ECOLI or PANE_ECOLI
Subsystem: metacyc:phosphopantothenate biosynthesis III

1. R7440BED0, EC 1.1.1.1, 1.1.1.71
   H(+) + NADH + acetaldehyde <=> ethanol + NAD(+)  (cytoplasm)
   Genes: ADHE_ECOLI or ADHP_ECOLI or FRMA_ECOLI
Subsystem: metacyc:acetaldehyde biosynthesis I

1. R7440BED0, EC 1.1.1.1, 1.1.1.71
   H(+) + NADH + acetaldehyde <=> ethanol + NAD(+)  (cytoplasm)
   Genes: ADHE_ECOLI or ADHP_ECOLI or FRMA_ECOLI
Subsystem: metacyc:pyruvate fermentation to ethanol II

1. R74A44969, EC 4.1.2.25
   7,8-dihydroneopterin => glycolaldehyde + 6-hydroxymethyl-7,8-dihydropterin  (cytoplasm)
   Genes: FOLB_ECOLI
2. R8D67B95F, EC 4.1.3.40
   chorismate => 4-hydroxybenzoate + pyruvate  (cytoplasm)
   Genes: UBIC_ECOLI
Subsystem: metacyc:tetrahydromethanopterin biosynthesis

1. R76436796, EC 2.5.1.74
   H(+) + 1,4-dihydroxy-2-naphthoate + all-trans-octaprenyl diphosphate => diphosphate + CO2 + 2-demethylmenaquinol-8  (cytoplasm)
   Genes: MENA_ECOLI
Subsystem: metacyc:demethylmenaquinol-8 biosynthesis I

1. R76CB3379, EC 3.1.2.12
   H2O + S-formylglutathionate(1-) => H(+) + formate + glutathione  (cytoplasm)
   Genes: SFGH1_ECOLI or SFGH2_ECOLI
2. RDDF6DAA4, EC 4.4.1.22
   S-(hydroxymethyl)glutathione <=> formaldehyde + glutathione  (cytoplasm)
   Genes: none (spontaneous)
Subsystem: metacyc:formaldehyde oxidation II (glutathione-dependent)

1. R7772F60B, EC 3.6.1.15, 3.6.1.5, 3.6.5.1, 3.6.5.2, 3.6.5.3, 3.6.5.4, 3.6.5.5, 3.6.5.6
   H2O + GTP => H(+) + GDP + phosphate  (cytoplasm)
   Genes: RSGA_ECOLI
2. RCFD02D4, EC 3.6.1.15, 3.6.1.5, 3.6.5.1, 3.6.5.2, 3.6.5.3, 3.6.5.4, 3.6.5.5, 3.6.5.6
   H2O + GTP => H(+) + GDP + phosphate  (periplasmic space)
   Genes: PPA_ECOLI
Subsystem: metacyc:RXN-14201

1. R77ACB20D, EC 1.8.4.8
   3'-phosphoadenylyl sulfate + glutaredoxin (reduced) => 2 H(+) + sulfite + adenosine 3',5'-bisphosphate + glutaredoxin (oxidized)  (cytoplasm)
   Genes: (CYSH_ECOLI and GLRX1_ECOLI) or (CYSH_ECOLI and GLRX2_ECOLI) or (CYSH_ECOLI and GLRX3_ECOLI) or (CYSH_ECOLI and GLRX4_ECOLI)
2. RD6A3507, EC 2.7.7.4
   H2O + ATP + GTP + sulfate => diphosphate + adenosine 5'-phosphosulfate + GDP + phosphate  (cytoplasm)
   Genes: CYSD_ECOLI and CYSN_ECOLI
Subsystem: Cysteine Metabolism

1. R77CA67D2, EC 1.5.1.-, 1.5.1.38, 1.5.1.39
   2 H(+) + FMN + NADPH => FMNH2 + NADP(+)  (cytoplasm)
   Genes: (CYSI_ECOLI and CYSJ_ECOLI) or FRE_ECOLI or SSUE_ECOLI
Subsystem: metacyc:two-component alkanesulfonate monooxygenase

1. R785C83BD
   H(+) [periplasmic space] + L-rhamnopyranose [periplasmic space] => H(+) [cytoplasm] + L-rhamnopyranose [cytoplasm]
   Genes: RHAT_ECOLI
Subsystem: Fructose and mannose metabolism

1. R78E921A2, EC 1.15.1.1
   2 H(+) + 2 superoxide => H2O2 + O2  (cytoplasm)
   Genes: SODF_ECOLI or SODM_ECOLI Closed in the default model.
2. R909164AE, EC 1.15.1.1
   2 H(+) + 2 superoxide => H2O2 + O2  (periplasmic space)
   Genes: SODC_ECOLI Closed in the default model.
Subsystem: metacyc:ethylene biosynthesis III (microbes)

1. R7B66ACDC, EC 2.8.1.1
   hydrogen cyanide + thiosulfate => 2 H(+) + sulfite + thiocyanate  (periplasmic space)
   Genes: PSPE_ECOLI
2. RA6043DA1, EC 2.8.1.1
   hydrogen cyanide + thiosulfate => 2 H(+) + sulfite + thiocyanate  (cytoplasm)
   Genes: GLPE_ECOLI
Subsystem: metacyc:thiosulfate disproportionation IV (rhodanese)

1. R7C67F13F, EC 3.2.1.20, 3.2.1.22
   melibiose + H2O => alpha-D-galactose + D-glucose  (cytoplasm)
   Genes: AGAL_ECOLI
Subsystem: seed:Melibiose Utilization

1. R7C67F13F, EC 3.2.1.20, 3.2.1.22
   melibiose + H2O => alpha-D-galactose + D-glucose  (cytoplasm)
   Genes: AGAL_ECOLI
Subsystem: seed:Melibiose Utilization/Melibiose to Galactose and Glucose

1. R7CF191D0, EC 3.6.1.19, 3.6.1.9
   H2O + dATP => H(+) + diphosphate + dAMP  (cytoplasm)
   Genes: MAZG_ECOLI or NUDB_ECOLI
Subsystem: Nucleotides

1. R7D04639E, EC 4.1.1.11, 4.1.1.15
   H(+) + L-aspartate => CO2 + beta-alanine  (cytoplasm)
   Genes: PAND_ECOLI
Subsystem: metacyc:beta-alanine biosynthesis III

1. R7D6D8E5C, EC 1.14.13.127
   H(+) + NADH + 3-(3-hydroxyphenyl)-(2E)-propenoate + O2 => 3-(2,3-dihydroxyphenyl)-(2E)-propenoate + H2O + NAD(+)  (cytoplasm)
   Genes: MHPA_ECOLI
Subsystem: metacyc:cinnamate and 3-hydroxycinnamate degradation to 2-oxopent-4-enoate

1. R7E177A0B
   succinate + propanoyl-CoA => propanoate + succinyl-CoA  (cytoplasm)
   Genes: SCPC_ECOLI
2. RD0011019, EC 5.4.99.2
   succinyl-CoA => (R)-methylmalonyl-CoA  (cytoplasm)
   Genes: SCPA_ECOLI
Subsystem: metacyc:conversion of succinate to propanoate

1. R7EA891D5, EC 3.2.1.26
   sucrose 6(F)-phosphate + H2O => keto-D-fructose + D-glucopyranose 6-phosphate  (cytoplasm)
2. RE4D713D9, EC 2.7.1.1, 2.7.1.2, 2.7.1.4
   keto-D-fructose + ATP => H(+) + D-fructose 6-phosphate + ADP  (cytoplasm)
   Genes: MAK_ECOLI
Subsystem: seed:Sucrose utilization

1. R7EA891D5, EC 3.2.1.26
   sucrose 6(F)-phosphate + H2O => keto-D-fructose + D-glucopyranose 6-phosphate  (cytoplasm)
2. RE4D713D9, EC 2.7.1.1, 2.7.1.2, 2.7.1.4
   keto-D-fructose + ATP => H(+) + D-fructose 6-phosphate + ADP  (cytoplasm)
   Genes: MAK_ECOLI
Subsystem: seed:Sucrose utilization/Raffinose to Melibiose and Fructose

1. R7EA891D5, EC 3.2.1.26
   sucrose 6(F)-phosphate + H2O => keto-D-fructose + D-glucopyranose 6-phosphate  (cytoplasm)
2. RE4D713D9, EC 2.7.1.1, 2.7.1.2, 2.7.1.4
   keto-D-fructose + ATP => H(+) + D-fructose 6-phosphate + ADP  (cytoplasm)
   Genes: MAK_ECOLI
Subsystem: seed:Sucrose utilization/Sucrose6P to Glucose6P and Fructose6P

1. R7EA891D5, EC 3.2.1.26
   sucrose 6(F)-phosphate + H2O => keto-D-fructose + D-glucopyranose 6-phosphate  (cytoplasm)
2. RE4D713D9, EC 2.7.1.1, 2.7.1.2, 2.7.1.4
   keto-D-fructose + ATP => H(+) + D-fructose 6-phosphate + ADP  (cytoplasm)
   Genes: MAK_ECOLI
Subsystem: seed:Sucrose utilization/Sucrose to Glucose1P and Fructose

1. R7F0E3AF7, EC 2.6.1.1, 2.6.1.5, 2.6.1.57, 2.6.1.9
   3-(4-hydroxyphenyl)pyruvate + L-glutamate <=> 2-oxoglutarate + L-tyrosine  (cytoplasm)
   Genes: AAT_ECOLI or TYRB_ECOLI
Subsystem: metacyc:(S)-reticuline biosynthesis I

1. R7F0E3AF7, EC 2.6.1.1, 2.6.1.5, 2.6.1.57, 2.6.1.9
   3-(4-hydroxyphenyl)pyruvate + L-glutamate <=> 2-oxoglutarate + L-tyrosine  (cytoplasm)
   Genes: AAT_ECOLI or TYRB_ECOLI
Subsystem: metacyc:4-hydroxybenzoate biosynthesis I (eukaryotes)

1. R7F0E3AF7, EC 2.6.1.1, 2.6.1.5, 2.6.1.57, 2.6.1.9
   3-(4-hydroxyphenyl)pyruvate + L-glutamate <=> 2-oxoglutarate + L-tyrosine  (cytoplasm)
   Genes: AAT_ECOLI or TYRB_ECOLI
Subsystem: metacyc:4-hydroxyphenylpyruvate biosynthesis

1. R7F0E3AF7, EC 2.6.1.1, 2.6.1.5, 2.6.1.57, 2.6.1.9
   3-(4-hydroxyphenyl)pyruvate + L-glutamate <=> 2-oxoglutarate + L-tyrosine  (cytoplasm)
   Genes: AAT_ECOLI or TYRB_ECOLI
Subsystem: metacyc:L-tyrosine degradation I

1. R7F0E3AF7, EC 2.6.1.1, 2.6.1.5, 2.6.1.57, 2.6.1.9
   3-(4-hydroxyphenyl)pyruvate + L-glutamate <=> 2-oxoglutarate + L-tyrosine  (cytoplasm)
   Genes: AAT_ECOLI or TYRB_ECOLI
Subsystem: metacyc:L-tyrosine degradation II

1. R7F0E3AF7, EC 2.6.1.1, 2.6.1.5, 2.6.1.57, 2.6.1.9
   3-(4-hydroxyphenyl)pyruvate + L-glutamate <=> 2-oxoglutarate + L-tyrosine  (cytoplasm)
   Genes: AAT_ECOLI or TYRB_ECOLI
Subsystem: metacyc:L-tyrosine degradation III

1. R7F0E3AF7, EC 2.6.1.1, 2.6.1.5, 2.6.1.57, 2.6.1.9
   3-(4-hydroxyphenyl)pyruvate + L-glutamate <=> 2-oxoglutarate + L-tyrosine  (cytoplasm)
   Genes: AAT_ECOLI or TYRB_ECOLI
Subsystem: metacyc:L-tyrosine degradation IV (to 4-methylphenol)

1. R7F0E3AF7, EC 2.6.1.1, 2.6.1.5, 2.6.1.57, 2.6.1.9
   3-(4-hydroxyphenyl)pyruvate + L-glutamate <=> 2-oxoglutarate + L-tyrosine  (cytoplasm)
   Genes: AAT_ECOLI or TYRB_ECOLI
Subsystem: metacyc:atromentin biosynthesis

1. R7F0E3AF7, EC 2.6.1.1, 2.6.1.5, 2.6.1.57, 2.6.1.9
   3-(4-hydroxyphenyl)pyruvate + L-glutamate <=> 2-oxoglutarate + L-tyrosine  (cytoplasm)
   Genes: AAT_ECOLI or TYRB_ECOLI
Subsystem: metacyc:rosmarinic acid biosynthesis I

1. R7F23AF1F, EC 4.2.1.46
   dTDP-alpha-D-glucose => H2O + dTDP-4-dehydro-6-deoxy-alpha-D-glucose  (cytoplasm)
   Genes: RMLB1_ECOLI or RMLB2_ECOLI
Subsystem: kegg:Biosynthesis of vancomycin group antibiotics

1. R7F23AF1F, EC 4.2.1.46
   dTDP-alpha-D-glucose => H2O + dTDP-4-dehydro-6-deoxy-alpha-D-glucose  (cytoplasm)
   Genes: RMLB1_ECOLI or RMLB2_ECOLI
Subsystem: metacyc:dTDP-3-acetamido-3,6-dideoxy-alpha-D-glucose biosynthesis

1. R7F23AF1F, EC 4.2.1.46
   dTDP-alpha-D-glucose => H2O + dTDP-4-dehydro-6-deoxy-alpha-D-glucose  (cytoplasm)
   Genes: RMLB1_ECOLI or RMLB2_ECOLI
Subsystem: metacyc:dTDP-3-acetamido-alpha-D-fucose biosynthesis

1. R7F23AF1F, EC 4.2.1.46
   dTDP-alpha-D-glucose => H2O + dTDP-4-dehydro-6-deoxy-alpha-D-glucose  (cytoplasm)
   Genes: RMLB1_ECOLI or RMLB2_ECOLI
Subsystem: metacyc:dTDP-4-O-demethyl-beta-L-noviose biosynthesis

1. R7F23AF1F, EC 4.2.1.46
   dTDP-alpha-D-glucose => H2O + dTDP-4-dehydro-6-deoxy-alpha-D-glucose  (cytoplasm)
   Genes: RMLB1_ECOLI or RMLB2_ECOLI
Subsystem: metacyc:dTDP-6-deoxy-alpha-D-allose biosynthesis

1. R7F23AF1F, EC 4.2.1.46
   dTDP-alpha-D-glucose => H2O + dTDP-4-dehydro-6-deoxy-alpha-D-glucose  (cytoplasm)
   Genes: RMLB1_ECOLI or RMLB2_ECOLI
Subsystem: metacyc:dTDP-D-beta-fucofuranose biosynthesis

1. R7F23AF1F, EC 4.2.1.46
   dTDP-alpha-D-glucose => H2O + dTDP-4-dehydro-6-deoxy-alpha-D-glucose  (cytoplasm)
   Genes: RMLB1_ECOLI or RMLB2_ECOLI
Subsystem: metacyc:dTDP-D-desosamine biosynthesis

1. R7F23AF1F, EC 4.2.1.46
   dTDP-alpha-D-glucose => H2O + dTDP-4-dehydro-6-deoxy-alpha-D-glucose  (cytoplasm)
   Genes: RMLB1_ECOLI or RMLB2_ECOLI
Subsystem: metacyc:dTDP-D-forosamine biosynthesis

1. R7F23AF1F, EC 4.2.1.46
   dTDP-alpha-D-glucose => H2O + dTDP-4-dehydro-6-deoxy-alpha-D-glucose  (cytoplasm)
   Genes: RMLB1_ECOLI or RMLB2_ECOLI
Subsystem: metacyc:dTDP-D-olivose, dTDP-D-oliose and dTDP-D-mycarose biosynthesis

1. R7F23AF1F, EC 4.2.1.46
   dTDP-alpha-D-glucose => H2O + dTDP-4-dehydro-6-deoxy-alpha-D-glucose  (cytoplasm)
   Genes: RMLB1_ECOLI or RMLB2_ECOLI
Subsystem: metacyc:dTDP-D-ravidosamine and dTDP-4-acetyl-D-ravidosamine biosynthesis

1. R7F23AF1F, EC 4.2.1.46
   dTDP-alpha-D-glucose => H2O + dTDP-4-dehydro-6-deoxy-alpha-D-glucose  (cytoplasm)
   Genes: RMLB1_ECOLI or RMLB2_ECOLI
Subsystem: metacyc:dTDP-L-daunosamine biosynthesis

1. R7F23AF1F, EC 4.2.1.46
   dTDP-alpha-D-glucose => H2O + dTDP-4-dehydro-6-deoxy-alpha-D-glucose  (cytoplasm)
   Genes: RMLB1_ECOLI or RMLB2_ECOLI
Subsystem: metacyc:dTDP-L-megosamine biosynthesis

1. R7F23AF1F, EC 4.2.1.46
   dTDP-alpha-D-glucose => H2O + dTDP-4-dehydro-6-deoxy-alpha-D-glucose  (cytoplasm)
   Genes: RMLB1_ECOLI or RMLB2_ECOLI
Subsystem: metacyc:dTDP-L-mycarose biosynthesis